# Two-component system - Geobacter sp. FeAm09
KEGG pathway gef02020
Organism: Geobacter sp. FeAm09 (Prokaryotes > Bacteria > Thermodesulfobacteriota > Geobacter)
Projected from a reference pathway through KEGG orthologs, so not all of it need apply to this organism.
Class: Environmental Information Processing > Signal transduction

[Interactions and regulation (reference wiring, genes placed by orthology)]
- Orthophosphate is linked to FO488_02655 [phoR] (relation type not given).
- FO488_02655 [phoR] activates FO488_02650 [phoB] by phosphorylation.
- FO488_04230 [baeS] activates FO488_04225 [baeR] group (FO488_04225 [baeR], FO488_12675 [baeR], FO488_13495 [baeR], FO488_18835 [baeR]) by phosphorylation.
- FO488_04225 [baeR] group represses expression of FO488_10250 [mdtA]/FO488_13280 [mdtA], FO488_10245 [mdtB]/FO488_13275 [mdtB] and FO488_10240 [mdtC].
- FO488_16105 [kdpE] induces expression of kdpA, kdpB and kdpC.
- glnD activates FO488_01100 [glnB]/FO488_09370 [glnB]/FO488_12300 [glnB].
- FO488_01100 [glnB]/FO488_09370 [glnB]/FO488_12300 [glnB] activates FO488_15285 [glnL].
- FO488_15285 [glnL] activates FO488_15290 [glnG] by phosphorylation.
- FO488_15290 [glnG] induces expression of glnA.
- Zinc cation/Lead is linked to FO488_07745 [zraS] (relation type not given).
- FO488_07745 [zraS] activates FO488_05520 [zraR]/FO488_05625 [zraR]/FO488_18335 [zraR] by phosphorylation.
- Nitrogen is linked to FO488_15285 [glnL] and FO488_07155 [ntrY] (relation type not given).
- FO488_07155 [ntrY] activates FO488_07160 [ntrX] by phosphorylation.
- FO488_08630 [pilS] activates the complex of FO488_08450 [pilR] + rpoN by phosphorylation.
- The complex of FO488_08450 [pilR] + rpoN induces expression of FO488_08455 [pilA].
- The complex of FO488_07360 [cheA]/FO488_14005 [cheA]/FO488_16480 [cheA] + FO488_00580 [mcp] group (FO488_00580 [mcp], FO488_00770 [mcp], FO488_01835 [mcp], FO488_01970 [mcp], FO488_02400 [mcp], FO488_03140 [mcp], FO488_03880 [mcp], FO488_04340 [mcp], FO488_04430 [mcp], FO488_04880 [mcp], FO488_05320 [mcp], FO488_05700 [mcp], FO488_06055 [mcp], FO488_06280 [mcp], FO488_07355 [mcp], FO488_08785 [mcp], FO488_09085 [mcp], FO488_10340 [mcp], FO488_12990 [mcp], FO488_13510 [mcp], FO488_14635 [mcp], FO488_14650 [mcp], FO488_15810 [mcp], FO488_17285 [mcp], FO488_17490 [mcp], FO488_18670 [mcp]) + FO488_07350 [cheW] group (FO488_07350 [cheW], FO488_08555 [cheW], FO488_08560 [cheW], FO488_11400 [cheW], FO488_13505 [cheW], FO488_14010 [cheW], FO488_14645 [cheW], FO488_17280 [cheW]) activates FO488_07365 [cheY] group (FO488_07365 [cheY], FO488_07380 [cheY], FO488_08535 [cheY], FO488_13465 [cheY], FO488_13765 [cheY], FO488_16485 [cheY], FO488_18195 [cheY]), FO488_07325 [cheB] group (FO488_07325 [cheB], FO488_08575 [cheB], FO488_13990 [cheB], FO488_08425 [cheBR]) and FO488_07635 [cheV] by phosphorylation.
- FO488_07325 [cheB] group inhibits FO488_00580 [mcp] group by demethylation.
- FO488_07335 [cheR] group (FO488_07335 [cheR], FO488_08570 [cheR], FO488_14000 [cheR], FO488_17290 [cheR], FO488_08425 [cheBR]) activates FO488_00580 [mcp] group by methylation.
- FO488_02015 [lytS] activates FO488_02020 [lytT] by phosphorylation.
- flgM inhibits FO488_18055 [fliA].

[Genes]
- FO488_02655: HAMP domain-containing protein [K07636; EC 2.7.13.3]
- FO488_02650: response regulator transcription factor [K07657]
- FO488_02035: hypothetical protein [K02040]
- pstS (FO488_02660): phosphate ABC transporter substrate-binding protein PstS [K02040]
- FO488_04580: ABC transporter substrate-binding protein [K02040]
- FO488_08790: phosphate ABC transporter substrate-binding protein [K02040]
- FO488_12925: phosphatase PAP2 family protein [K09474; EC 3.1.3.2]
- FO488_06070: response regulator transcription factor [K07659]
- FO488_03800: DegQ family serine endoprotease [K04771; EC 3.4.21.107]
- FO488_04230: HAMP domain-containing protein [K07642; EC 2.7.13.3]
- FO488_04225: response regulator [K07664]
- FO488_12675: response regulator [K07664]
- FO488_13495: response regulator [K07664]
- FO488_18835: response regulator [K07664]
- FO488_10250: MdtA/MuxA family multidrug efflux RND transporter periplasmic adaptor subunit [K07799]
- FO488_13280: efflux RND transporter periplasmic adaptor subunit [K07799]
- FO488_10245: MdtB/MuxB family multidrug efflux RND transporter permease subunit [K07788]
- FO488_13275: MMPL family transporter [K07788]
- FO488_10240: multidrug efflux RND transporter permease subunit [K07789]
- FO488_02755: TolC family protein [K07796]
- FO488_02750: efflux RND transporter periplasmic adaptor subunit [K07798]
- FO488_17635: efflux RND transporter periplasmic adaptor subunit [K07798]
- FO488_02745: efflux RND transporter permease subunit [K07787]
- FO488_17630: efflux RND transporter permease subunit [K07787]
- FO488_07550: flagellin [K02406]
- FO488_17385: flagellin [K02406]
- FO488_18055: FliA/WhiG family RNA polymerase sigma factor [K02405]
- FO488_16755: flagellar motor protein [K02556]
- FO488_16105: response regulator [K07667]
- kdpA (FO488_13680): potassium-transporting ATPase subunit KdpA [K01546]
- kdpB (FO488_13685): potassium-transporting ATPase subunit KdpB [K01547; EC 7.2.2.6]
- kdpC (FO488_13690): potassium-transporting ATPase subunit KdpC [K01548]
- FO488_09715: DnaA regulatory inactivator Hda [K02313]
- dnaA (FO488_18315): chromosomal replication initiator protein DnaA [K02313]
- FO488_07965: response regulator [K10682]
- FO488_11120: hypothetical protein [K18353]
- citC (FO488_01690): [citrate (pro-3S)-lyase] ligase [K01910; EC 6.2.1.22]
- citD (FO488_01695): citrate lyase acyl carrier protein [K01646]
- citF (FO488_01710): citrate lyase subunit alpha [K01643; EC 2.8.3.10]
- FO488_01720: 2-(5'-triphosphoribosyl)-3'-dephospho CoA synthase [K05966; EC 2.4.2.52]
- FO488_03665: anaerobic C4-dicarboxylate transporter [K07792]
- FO488_02015: sensor histidine kinase [K07704; EC 2.7.13.3]
- FO488_02020: response regulator transcription factor [K07705]
- FO488_01805: OFA family MFS transporter [K08177]
- FO488_06630: OFA family MFS transporter [K08177]
- FO488_12435: Flp family type IVb pilin [K02651]
- FO488_12440: Flp family type IVb pilin [K02651]
- cpaB (FO488_12425): Flp pilus assembly protein CpaB [K02279]
- FO488_12420: pilus assembly protein CpaC [K02280]
- FO488_12410: AAA family ATPase [K02282]
- FO488_12400: type II secretion system F family protein [K12510]
- FO488_12395: type II secretion system F family protein [K12511]
- glnD (FO488_10635): [protein-PII] uridylyltransferase [K00990; EC 2.7.7.59]
- FO488_01100: P-II family nitrogen regulator [K04751]
- FO488_09370: P-II family nitrogen regulator [K04751]
- FO488_12300: P-II family nitrogen regulator [K04751]
- FO488_15285: PAS domain S-box protein [K07708; EC 2.7.13.3]
- FO488_15290: sigma-54-dependent Fis family transcriptional regulator [K07712]
- glnA (FO488_09365): type I glutamate--ammonia ligase [K01915; EC 6.3.1.2]
- FO488_07155: HAMP domain-containing protein [K13598; EC 2.7.13.3]
- FO488_07160: sigma-54-dependent Fis family transcriptional regulator [K13599]
- FO488_07745: GHKL domain-containing protein [K07709; EC 2.7.13.3]
- FO488_05520: sigma-54-dependent Fis family transcriptional regulator [K07713]
- FO488_05625: sigma-54-dependent Fis family transcriptional regulator [K07713]
- FO488_18335: sigma-54-dependent Fis family transcriptional regulator [K07713]
- FO488_03300: dicarboxylate/amino acid:cation symporter [K11103]
- FO488_11470: dicarboxylate/amino acid:cation symporter [K11103]
- FO488_08630: PAS domain S-box protein [K02668; EC 2.7.13.3]
- FO488_08450: sigma-54-dependent Fis family transcriptional regulator [K02667]
- rpoN (FO488_08090): RNA polymerase factor sigma-54 [K03092]
- FO488_08455: pilin [K02650]
- FO488_01280: hydrogenase small subunit [K06282; EC 1.12.99.6]
- FO488_09600: hydrogenase small subunit [K06282; EC 1.12.99.6]
- FO488_01265: nickel-dependent hydrogenase large subunit [K06281; EC 1.12.99.6]
- FO488_09595: nickel-dependent hydrogenase large subunit [K06281; EC 1.12.99.6]
- cybH (FO488_09590): Ni/Fe-hydrogenase, b-type cytochrome subunit [K03620]
- FO488_07335: methyltransferase domain-containing protein [K00575; EC 2.1.1.80]
- FO488_08570: protein-glutamate O-methyltransferase CheR [K00575; EC 2.1.1.80]
- FO488_14000: protein-glutamate O-methyltransferase CheR [K00575; EC 2.1.1.80]
- FO488_17290: protein-glutamate O-methyltransferase CheR [K00575; EC 2.1.1.80]
- FO488_08425: PAS domain S-box protein [K13924; EC 2.1.1.80, 3.1.1.61]
- FO488_00580: methyl-accepting chemotaxis protein [K03406]
- FO488_00770: methyl-accepting chemotaxis protein [K03406]
- FO488_01835: methyl-accepting chemotaxis protein [K03406]
- FO488_01970: methyl-accepting chemotaxis protein [K03406]
- FO488_02400: methyl-accepting chemotaxis protein [K03406]
- FO488_03140: methyl-accepting chemotaxis protein [K03406]
- FO488_03880: bacteriohemerythrin [K03406]
- FO488_04340: methyl-accepting chemotaxis protein [K03406]
- FO488_04430: HAMP domain-containing protein [K03406]
- FO488_04880: methyl-accepting chemotaxis protein [K03406]
- FO488_05320: methyl-accepting chemotaxis protein [K03406]
- FO488_05700: methyl-accepting chemotaxis protein [K03406]
- FO488_06055: methyl-accepting chemotaxis protein [K03406]
- FO488_06280: methyl-accepting chemotaxis protein [K03406]
- FO488_07355: HAMP domain-containing protein [K03406]
- FO488_08785: methyl-accepting chemotaxis protein [K03406]
- FO488_09085: bacteriohemerythrin [K03406]
- FO488_10340: hypothetical protein [K03406]
- FO488_12990: methyl-accepting chemotaxis protein [K03406]
- FO488_13510: methyl-accepting chemotaxis protein [K03406]
- FO488_14635: methyl-accepting chemotaxis protein [K03406]
- FO488_14650: methyl-accepting chemotaxis protein [K03406]
- FO488_15810: methyl-accepting chemotaxis protein [K03406]
- FO488_17285: methyl-accepting chemotaxis protein [K03406]
- FO488_17490: methyl-accepting chemotaxis protein [K03406]
- FO488_18670: methyl-accepting chemotaxis protein [K03406]
- FO488_07350: chemotaxis protein CheW [K03408]
- FO488_08555: chemotaxis protein CheW [K03408]
- FO488_08560: chemotaxis protein CheW [K03408]
- FO488_11400: purine-binding chemotaxis protein CheW [K03408]
- FO488_13505: purine-binding chemotaxis protein CheW [K03408]
- FO488_14010: purine-binding chemotaxis protein CheW [K03408]
- FO488_14645: purine-binding chemotaxis protein CheW [K03408]
- FO488_17280: chemotaxis protein CheW [K03408]
- FO488_07360: chemotaxis protein CheA [K03407; EC 2.7.13.3]
- FO488_14005: chemotaxis protein CheA [K03407; EC 2.7.13.3]
- FO488_16480: chemotaxis protein CheA [K03407; EC 2.7.13.3]
- FO488_07365: response regulator [K03413]
- FO488_07380: response regulator [K03413]
- FO488_08535: response regulator [K03413]
- FO488_13465: response regulator [K03413]
- FO488_13765: response regulator [K03413]
- FO488_16485: response regulator [K03413]
- FO488_18195: response regulator [K03413]
- FO488_07325: chemotaxis response regulator protein-glutamate methylesterase [K03412; EC 3.1.1.61, 3.5.1.44]
- FO488_08575: chemotaxis response regulator protein-glutamate methylesterase [K03412; EC 3.1.1.61, 3.5.1.44]
- FO488_13990: chemotaxis response regulator protein-glutamate methylesterase [K03412; EC 3.1.1.61, 3.5.1.44]
- FO488_07635: chemotaxis protein CheV [K03415]
- FO488_03285: cytochrome bc complex cytochrome b subunit [K00412]
- FO488_06365: cytochrome ubiquinol oxidase subunit I [K00425; EC 7.1.1.7]
- cydB (FO488_06360): cytochrome d ubiquinol oxidase subunit II [K00426; EC 7.1.1.7]
- FO488_10095: TolC family protein [K12340]
- FO488_11035: TolC family protein [K12340]
- FO488_16355: TolC family protein [K12340]
- FO488_17150: TolC family protein [K12340]
- FO488_11225: sugar ABC transporter substrate-binding protein [K01991]
- FO488_03055: UDP-N-acetylglucosamine 2-epimerase (non-hydrolyzing) [K01791; EC 5.1.3.14]
- FO488_17445: UDP-N-acetylglucosamine 2-epimerase (non-hydrolyzing) [K01791; EC 5.1.3.14]
- flgM (FO488_00650): flagellar biosynthesis anti-sigma factor FlgM [K02398]
